One subsystem of Gut microbiome atlas model msp_0103, a genome-scale metabolic model of [Clostridium] innocuum (metagenomic species pangenome msp_0103): 4 reactions.
The model file names no subsystems; reactions are grouped by the subsystem or pathway that their identifiers have in BiGG, VMH, KEGG or MetaCyc, so a group may be only a fragment of its pathway.

reaction | equation | compartment | EC | gene rule | PMID
L-Lysine carboxy-lyase | L-Lysine + H+ -> CO2 + Cadaverine | cytosol | 4.1.1.18 | - | -
4-Trimethylammoniobutanal:NAD+ 1-oxidoreductase | H2O + NAD + 4-Trimethylammoniobutanal -> NADH + 2 H+ + gamma-butyrobetaine | cytosol | 1.2.1.3, 1.2.1.47 | - | -
5,10-Methylenetetrahydrofolate:glycine hydroxymethyltransferase | Glycine + 4-Trimethylammoniobutanal <-> 3-Hydroxy-N6,N6,N6-trimethyl-L-lysine | cytosol | 2.1.2.1, 4.1.2.- | - | -
D-Lysine:2-oxocarboxylate aminotransferase | D-Lysine + 2-Oxo acid <-> H+ + 2-Oxo-6-aminocaproate + D-Amino acid | cytosol | 2.6.1.21 | - | -

Subsystem: Lysine degradation